Gut microbiome atlas model msp_0501: Vitamin B6 metabolism
Organism: Megasphaera elsdenii (metagenomic species pangenome msp_0501)
5 reactions.
The model file names no subsystems; reactions are grouped by the subsystem or pathway that their identifiers have in BiGG, VMH, KEGG or MetaCyc, so a group may be only a fragment of its pathway.

reaction | equation | compartment | EC | gene rule | PMID
ATP:pyridoxal 5'-phosphotransferase | ATP + Pyridoxal -> ADP + Pyridoxal phosphate | cytosol | 2.7.1.35 | - | -
ATP:pyridoxal 5'-phosphotransferase | ATP + Pyridoxol -> ADP + Pyridoxine phosphate | cytosol | 2.7.1.35 | - | -
ATP:pyridoxal 5'-phosphotransferase | ATP + PM -> ADP + Pyridoxamine phosphate | cytosol | 2.7.1.35 | - | -
O-Phospho-4-hydroxy-L-threonine:2-oxoglutarate aminotransferase | 2-Oxoglutarate + 4-(Phosphonooxy)-threonine <-> L-Glutamate + 2-Oxo-3-hydroxy-4-phosphobutanoate | cytosol | 2.6.1.52 | - | -
O-Phospho-4-hydroxy-L-threonine phospho-lyase (adding water) | H2O + 4-(Phosphonooxy)-threonine -> Phosphate + H+ + 4-Hydroxy-L-threonine | cytosol | 4.2.3.1 | - | -